Metabolic pathways - Dickeya dadantii 3937 (part 5 of 9)
KEGG pathway ddd01100
Organism: Dickeya dadantii 3937 (Prokaryotes > Bacteria > Enterobacteria > Dickeya)
Projected from a reference pathway through KEGG orthologs, so not all of it need apply to this organism.

[Glutathione biosynthesis, glutamate => glutathione (module M00118, complete in this genome)]
Step 2: gamma-L-Glutamyl-L-cysteine <=> Glutathione. ATP + gamma-L-Glutamyl-L-cysteine + Glycine <=> ADP + Orthophosphate + Glutathione (R00497, EC 6.3.2.3). Catalysed by glutathione synthase: gshB (Dda3937_00424), Dda3937_03091.

[Phosphate acetyltransferase-acetate kinase pathway, acetyl-CoA => acetate (module M00579, complete in this genome)]
Step 1: Acetyl-CoA <=> Acetyl phosphate. Acetyl-CoA + Orthophosphate <=> CoA + Acetyl phosphate (R00230, EC 2.3.1.8). Catalysed by phosphate acetyltransferase: pta (Dda3937_04018).
Step 2: Acetyl phosphate <=> Acetate. ATP + Acetate <=> ADP + Acetyl phosphate (R00315, EC 2.7.2.1). Catalysed by acetate kinase: ackA (Dda3937_04019).

[Glycogen degradation, glycogen => glucose-6P (module M00855, complete in this genome)]
Step 1: Starch <=> D-Glucose 1-phosphate. Starch + Orthophosphate <=> Amylose + D-Glucose 1-phosphate (R02111, EC 2.4.1.1). Catalysed by glycogen phosphorylase: glgP (Dda3937_00334), malP (Dda3937_00346); 4-alpha-glucanotransferase: malQ (Dda3937_00347); glycogen debranching enzyme: glgX (Dda3937_00331).
Step 2: D-Glucose 1-phosphate <=> D-Glucose 6-phosphate (R08639, EC 5.4.2.2). Catalysed by phosphoglucomutase: pgm (Dda3937_01555).

[Proline degradation, proline => glutamate (module M00970, complete in this genome)]
Step 1: L-Proline <=> (S)-1-Pyrroline-5-carboxylate. L-Proline + Quinone <=> (S)-1-Pyrroline-5-carboxylate + Hydroquinone (R01253, EC 1.5.5.2). Catalysed by RHH-type transcriptional regulator, proline utilization regulon repressor / proline dehydrogenase / delta 1-pyrroline-5-carboxylate dehydrogenase: putA (Dda3937_00258).
Step 2: (S)-1-Pyrroline-5-carboxylate <=> L-Glutamate 5-semialdehyde. L-Glutamate 5-semialdehyde <=> (S)-1-Pyrroline-5-carboxylate + H2O (R03314). Non-enzymatic.
Step 3: L-Glutamate 5-semialdehyde <=> L-Glutamate. L-Glutamate 5-semialdehyde + NADP+ + H2O <=> L-Glutamate + NADPH + H+ (R13148, EC 1.2.1.88). Catalysed by RHH-type transcriptional regulator, proline utilization regulon repressor / proline dehydrogenase / delta 1-pyrroline-5-carboxylate dehydrogenase: putA.

[GDP-L-Fuc biosynthesis, GDP-Man => GDP-L-Fuc (module M01016, complete in this genome)]
Step 1: GDP-mannose <=> GDP-4-dehydro-6-deoxy-D-mannose. GDP-mannose <=> GDP-4-dehydro-6-deoxy-D-mannose + H2O (R00888, EC 4.2.1.47). Catalysed by GDPmannose 4,6-dehydratase: gmd (Dda3937_00444).
Step 2: GDP-4-dehydro-6-deoxy-D-mannose <=> GDP-L-fucose. GDP-L-fucose + NADP+ <=> GDP-4-dehydro-6-deoxy-D-mannose + NADPH + H+ (R05692, EC 1.1.1.271). Catalysed by GDP-L-fucose synthase: fcl (Dda3937_00447).

[UDP-ManNAcA biosynthesis, UDP-GlcNAc => UDP-ManNAcA (module M01014, complete in this genome)]
Step 1: UDP-N-acetyl-alpha-D-glucosamine <=> UDP-N-acetyl-D-mannosamine (R00420, EC 5.1.3.14). Catalysed by UDP-N-acetylglucosamine 2-epimerase (non-hydrolysing): rffE (Dda3937_00270).
Step 2: UDP-N-acetyl-D-mannosamine <=> UDP-N-acetyl-D-mannosaminouronate. UDP-N-acetyl-D-mannosamine + 2 NAD+ + H2O <=> UDP-N-acetyl-D-mannosaminouronate + 2 NADH + 2 H+ (R03317, EC 1.1.1.336). Catalysed by UDP-N-acetyl-D-mannosaminuronic acid dehydrogenase: rffD (Dda3937_00271).

[Reductive pentose phosphate cycle (Calvin cycle) (module M00165, partly present)]
Step 1: CO2 + D-Ribulose 1,5-bisphosphate <=> 3-Phospho-D-glycerate. Reaction R00024. No gene is listed for this step.
Step 2: 3-Phospho-D-glycerate <=> 3-Phospho-D-glyceroyl phosphate. Reaction R01512 (pgk), as in step 7 of module M00001.
Step 3: 3-Phospho-D-glyceroyl phosphate <=> D-Glyceraldehyde 3-phosphate. Reaction R01061 (gapA), as in step 6 of module M00001.
Step 4: D-Glyceraldehyde 3-phosphate <=> Glycerone phosphate. Reaction R01015 (tpiA), as in step 5 of module M00001.
Step 5: D-Glyceraldehyde 3-phosphate + Glycerone phosphate <=> D-Fructose 1,6-bisphosphate. Reaction R01068 (fbaA), as in step 4 of module M00001.
Step 6: D-Fructose 1,6-bisphosphate <=> D-Fructose 6-phosphate. Reaction R00762 (glpX, fbp), as in step 8 of module M00003.
Step 7: D-Fructose 6-phosphate + D-Glyceraldehyde 3-phosphate <=> D-Erythrose 4-phosphate + D-Xylulose 5-phosphate. Reaction R01067 (tktA, Dda3937_00659, Dda3937_01333, Dda3937_01334, Dda3937_04318), as in step 8 of module M00004.
Step 8: D-Erythrose 4-phosphate + Glycerone phosphate <=> Sedoheptulose 1,7-bisphosphate. Sedoheptulose 1,7-bisphosphate <=> Glycerone phosphate + D-Erythrose 4-phosphate (R01829, EC 4.1.2.13). Catalysed by fructose-bisphosphate aldolase, class II: fbaA.
Step 9: From the product of step 7: D-Erythrose 4-phosphate + D-Fructose 6-phosphate <=> Sedoheptulose 7-phosphate + D-Glyceraldehyde 3-phosphate. Reaction R08575 (talB, talA), as in step 7 of module M00004.
Step 10: From the product of step 8: Sedoheptulose 1,7-bisphosphate <=> Sedoheptulose 7-phosphate. Reaction R01845. No gene is listed for this step.
Step 11: Sedoheptulose 7-phosphate + D-Glyceraldehyde 3-phosphate <=> D-Ribose 5-phosphate + D-Xylulose 5-phosphate. Reaction R01641 (tktA, Dda3937_00659, Dda3937_01333, Dda3937_01334, Dda3937_04318), as in step 6 of module M00004.
Step 12: D-Ribose 5-phosphate <=> D-Ribulose 5-phosphate. Reaction R01056 (rpiA), as in step 5 of module M00004.
Step 13: From the product of step 11: D-Xylulose 5-phosphate <=> D-Ribulose 5-phosphate. Reaction R01529 (rpe), as in step 4 of module M00004.
Step 14: D-Ribulose 5-phosphate <=> D-Ribulose 1,5-bisphosphate. ATP + D-Ribulose 5-phosphate <=> ADP + D-Ribulose 1,5-bisphosphate (R01523, EC 2.7.1.19). Catalysed by phosphoribulokinase: prkB (Dda3937_00544).

[Reductive citrate cycle (Arnon-Buchanan cycle) (module M00173, partly present)]
Step 1: Acetyl-CoA <=> Pyruvate. Reaction R01196 (Dda3937_01176, nifJ), as in the alternative to steps 1-3 of module M00307. Alternatively: Reaction R10866 (Dda3937_01176, nifJ), as in the alternative to steps 1-3 of module M00307.
Step 2: Pyruvate <=> Phosphoenolpyruvate. ATP + Pyruvate + H2O <=> AMP + Phosphoenolpyruvate + Orthophosphate (R00199, EC 2.7.9.2). Catalysed by pyruvate, water dikinase: pps (Dda3937_03524).
Step 3: Phosphoenolpyruvate <=> Oxaloacetate. Orthophosphate + Oxaloacetate <=> H2O + Phosphoenolpyruvate + CO2 (R00345, EC 4.1.1.31). Catalysed by phosphoenolpyruvate carboxylase: ppc (Dda3937_02057).
Step 4: Oxaloacetate <=> (S)-Malate. Reaction R00342 (mdh), as in step 10 of module M00009.
Step 5: (S)-Malate <=> Fumarate. Reaction R01082 (fumA, fumC), as in step 9 of module M00009.
Step 6: Fumarate <=> Succinate. Reaction R02164 (sdhA, sdhB, sdhC, sdhD, frdA, frdB, frdC, frdD), as in step 8 of module M00009.
Step 7: Succinate <=> Succinyl-CoA. Reaction R00405 (sucD, sucC), as in step 7 of module M00009.
Step 8: Succinyl-CoA <=> 2-Oxoglutarate. Reaction R01197. No gene is listed for this step.
Step 9: 2-Oxoglutarate <=> Isocitrate. Reaction R00267 (icd), as in step 3 of module M00009.
Step 10: Isocitrate <=> cis-Aconitate. Reaction R01900 (acnA, acnB), as in step 2 of module M00009.
Step 11: cis-Aconitate <=> Citrate. Reaction R01325 (acnA, acnB), as in step 2 of module M00009.
Step 12: Citrate <=> (3S)-Citryl-CoA. Reaction R01322. No gene is listed for this step.
Step 13: (3S)-Citryl-CoA <=> Oxaloacetate + Acetyl-CoA. Reaction R00354. No gene is listed for this step.

[Ubiquinone biosynthesis, prokaryotes, chorismate (+ polyprenyl-PP) => ubiquinol (module M00117, partly present)]
Step 1: Chorismate <=> 4-Hydroxybenzoate. 4-Hydroxybenzoate + Pyruvate <=> Chorismate (R01302, EC 4.1.3.40). Catalysed by chorismate lyase: ubiC (Dda3937_02722).
Step 2: 4-Hydroxybenzoate + all-trans-Polyprenyl diphosphate <=> 4-Hydroxy-3-polyprenylbenzoate. all-trans-Polyprenyl diphosphate + 4-Hydroxybenzoate <=> 4-Hydroxy-3-polyprenylbenzoate + Diphosphate (R05000, EC 2.5.1.39). Catalysed by 4-hydroxybenzoate polyprenyltransferase: ubiA (Dda3937_02723).
Step 3: 4-Hydroxy-3-polyprenylbenzoate <=> 2-Polyprenylphenol. 2-Polyprenylphenol + CO2 <=> 4-Hydroxy-3-polyprenylbenzoate (R04985, EC 4.1.1.98). Catalysed by flavin prenyltransferase: ubiX (Dda3937_00101).
Step 4: 2-Polyprenylphenol <=> 2-Polyprenyl-6-hydroxyphenol. 2-Polyprenylphenol + NADPH + H+ + Oxygen <=> 2-Polyprenyl-6-hydroxyphenol + NADP+ + H2O (R08768, EC 1.14.13.240). Catalysed by 2-polyprenylphenol 6-hydroxylase: visC (Dda3937_02684).
Step 5: 2-Polyprenyl-6-hydroxyphenol <=> 2-Polyprenyl-6-methoxyphenol. 2-Polyprenyl-6-hydroxyphenol + S-Adenosyl-L-methionine <=> 2-Polyprenyl-6-methoxyphenol + S-Adenosyl-L-homocysteine (R08769, EC 2.1.1.222). Catalysed by 2-polyprenyl-6-hydroxyphenyl methylase / 3-demethylubiquinone-9 3-methyltransferase: ubiG (Dda3937_01773).
Step 6: 2-Polyprenyl-6-methoxyphenol <=> 2-Methoxy-6-all-trans-polyprenyl-1,4-benzoquinol. 2-Polyprenyl-6-methoxyphenol + Oxygen <=> 2-Methoxy-6-all-trans-polyprenyl-1,4-benzoquinol + H2O (R12658, EC 1.14.13.-). Catalysed by 2-octaprenyl-6-methoxyphenol hydroxylase: ubiH (Dda3937_02683).
Step 7: 2-Methoxy-6-all-trans-polyprenyl-1,4-benzoquinol <=> 5-Methoxy-2-methyl-3-(all-trans-polyprenyl)benzene-1,4-diol. S-Adenosyl-L-methionine + 2-Methoxy-6-all-trans-polyprenyl-1,4-benzoquinol <=> S-Adenosyl-L-homocysteine + 5-Methoxy-2-methyl-3-(all-trans-polyprenyl)benzene-1,4-diol (R09737, EC 2.1.1.201). Catalysed by demethylmenaquinone methyltransferase / 2-methoxy-6-polyprenyl-1,4-benzoquinol methylase: ubiE.
Step 8: 5-Methoxy-2-methyl-3-(all-trans-polyprenyl)benzene-1,4-diol <=> 3-Demethylubiquinol. 5-Methoxy-2-methyl-3-(all-trans-polyprenyl)benzene-1,4-diol + Reduced acceptor + Oxygen <=> 3-Demethylubiquinol + Acceptor + H2O (R12067, EC 1.14.99.60). Catalysed by 3-demethoxyubiquinol 3-hydroxylase: ubiF (Dda3937_02466).
Step 9: 3-Demethylubiquinol <=> Ubiquinol. S-Adenosyl-L-methionine + 3-Demethylubiquinol <=> S-Adenosyl-L-homocysteine + Ubiquinol (R12657, EC 2.1.1.64). Catalysed by 2-polyprenyl-6-hydroxyphenyl methylase / 3-demethylubiquinone-9 3-methyltransferase: ubiG.

[C5 isoprenoid biosynthesis, non-mevalonate pathway (module M00096, partly present)]
Step 1: D-Glyceraldehyde 3-phosphate + Pyruvate <=> 1-Deoxy-D-xylulose 5-phosphate. Pyruvate + D-Glyceraldehyde 3-phosphate <=> 1-Deoxy-D-xylulose 5-phosphate + CO2 (R05636, EC 2.2.1.7). Catalysed by 1-deoxy-D-xylulose-5-phosphate synthase: dxs (Dda3937_01960).
Step 2: 1-Deoxy-D-xylulose 5-phosphate <=> 2-C-Methyl-D-erythritol 4-phosphate. 2-C-Methyl-D-erythritol 4-phosphate + NADP+ <=> 1-Deoxy-D-xylulose 5-phosphate + NADPH + H+ (R05688, EC 1.1.1.267). Catalysed by 1-deoxy-D-xylulose-5-phosphate reductoisomerase: dxr (Dda3937_00883).
Step 3: 2-C-Methyl-D-erythritol 4-phosphate <=> 4-(Cytidine 5'-diphospho)-2-C-methyl-D-erythritol. 2-C-Methyl-D-erythritol 4-phosphate + CTP <=> 4-(Cytidine 5'-diphospho)-2-C-methyl-D-erythritol + Diphosphate (R05633, EC 2.7.7.60). Catalysed by 2-C-methyl-D-erythritol 4-phosphate cytidylyltransferase: ispD (Dda3937_03906).
Step 4: 4-(Cytidine 5'-diphospho)-2-C-methyl-D-erythritol <=> 2-Phospho-4-(cytidine 5'-diphospho)-2-C-methyl-D-erythritol. 4-(Cytidine 5'-diphospho)-2-C-methyl-D-erythritol + ATP <=> 2-Phospho-4-(cytidine 5'-diphospho)-2-C-methyl-D-erythritol + ADP (R05634, EC 2.7.1.148). Catalysed by 4-diphosphocytidyl-2-C-methyl-D-erythritol kinase: ispE (Dda3937_00035).
Step 5: 2-Phospho-4-(cytidine 5'-diphospho)-2-C-methyl-D-erythritol <=> 2-C-Methyl-D-erythritol 2,4-cyclodiphosphate. 2-Phospho-4-(cytidine 5'-diphospho)-2-C-methyl-D-erythritol <=> 2-C-Methyl-D-erythritol 2,4-cyclodiphosphate + CMP (R05637, EC 4.6.1.12). Catalysed by 2-C-methyl-D-erythritol 2,4-cyclodiphosphate synthase: ispF (Dda3937_03907).
Step 6: 2-C-Methyl-D-erythritol 2,4-cyclodiphosphate <=> 1-Hydroxy-2-methyl-2-butenyl 4-diphosphate. 2-C-Methyl-D-erythritol 2,4-cyclodiphosphate + 2 Reduced ferredoxin <=> 1-Hydroxy-2-methyl-2-butenyl 4-diphosphate + H2O + 2 Oxidized ferredoxin (R08689, EC 1.17.7.1). Catalysed by (E)-4-hydroxy-3-methylbut-2-enyl-diphosphate synthase: ispG (Dda3937_03705). Alternatively: 1-Hydroxy-2-methyl-2-butenyl 4-diphosphate + H2O + Oxidized flavodoxin <=> 2-C-Methyl-D-erythritol 2,4-cyclodiphosphate + Reduced flavodoxin (R10859, EC 1.17.7.3). Catalysed by (E)-4-hydroxy-3-methylbut-2-enyl-diphosphate synthase: ispG.
Step 7: 1-Hydroxy-2-methyl-2-butenyl 4-diphosphate <=> Isopentenyl diphosphate. 1-Hydroxy-2-methyl-2-butenyl 4-diphosphate + 2 Reduced ferredoxin + 2 H+ <=> Isopentenyl diphosphate + 2 Oxidized ferredoxin + H2O (R05884, EC 1.17.7.4). Catalysed by 4-hydroxy-3-methylbut-2-en-1-yl diphosphate reductase: ispH (Dda3937_01393).
Step 8: Isopentenyl diphosphate <=> Dimethylallyl diphosphate. Reaction R01123. No gene is listed for this step.

[Ubiquinone biosynthesis, O2-independent, prokaryotes, chorismate (+ polyprenyl-PP) => ubiquinol (module M00989, partly present)]
Step 1: Chorismate <=> 4-Hydroxybenzoate. Reaction R01302 (ubiC), as in step 1 of module M00117.
Step 2: 4-Hydroxybenzoate + all-trans-Polyprenyl diphosphate <=> 4-Hydroxy-3-polyprenylbenzoate. Reaction R05000 (ubiA), as in step 2 of module M00117.
Step 3: 4-Hydroxy-3-polyprenylbenzoate <=> 2-Polyprenylphenol. Reaction R04985 (ubiX), as in step 3 of module M00117.
Step 4: 2-Polyprenylphenol <=> 2-Polyprenyl-6-hydroxyphenol. 2-Polyprenylphenol + Prephenate + Acceptor <=> 2-Polyprenyl-6-hydroxyphenol + Phenylpyruvate + CO2 + Reduced acceptor (R13439, EC 1.97.1.15). Catalysed by 2-(all-trans-polyprenyl)phenol 6-hydroxylase (prephenate) UbiU: yhbU (Dda3937_02332); 2-(all-trans-polyprenyl)phenol 6-hydroxylase (prephenate) UbiV: yhbV (Dda3937_02333).
Step 5: 2-Polyprenyl-6-hydroxyphenol <=> 2-Polyprenyl-6-methoxyphenol. Reaction R08769 (ubiG), as in step 5 of module M00117.
Step 6: 2-Polyprenyl-6-methoxyphenol <=> 2-Methoxy-6-all-trans-polyprenyl-1,4-benzoquinol. 2-Polyprenyl-6-methoxyphenol + Prephenate + Acceptor <=> 2-Methoxy-6-all-trans-polyprenyl-1,4-benzoquinol + Phenylpyruvate + CO2 + Reduced acceptor (R13440, EC 1.97.1.15). Catalysed by 2-(all-trans-polyprenyl)phenol 6-hydroxylase (prephenate) UbiU: yhbU; 2-(all-trans-polyprenyl)phenol 6-hydroxylase (prephenate) UbiV: yhbV.
Step 7: 2-Methoxy-6-all-trans-polyprenyl-1,4-benzoquinol <=> 5-Methoxy-2-methyl-3-(all-trans-polyprenyl)benzene-1,4-diol. Reaction R09737 (ubiE), as in step 7 of module M00117.
Step 8: 5-Methoxy-2-methyl-3-(all-trans-polyprenyl)benzene-1,4-diol <=> 3-Demethylubiquinol. 5-Methoxy-2-methyl-3-(all-trans-polyprenyl)benzene-1,4-diol + Prephenate + Acceptor <=> 3-Demethylubiquinol + Phenylpyruvate + CO2 + Reduced acceptor (R13441, EC 1.97.1.15). Catalysed by 2-(all-trans-polyprenyl)phenol 6-hydroxylase (prephenate) UbiU: yhbU; 2-(all-trans-polyprenyl)phenol 6-hydroxylase (prephenate) UbiV: yhbV.
Step 9: 3-Demethylubiquinol <=> Ubiquinol. Reaction R12657 (ubiG), as in step 9 of module M00117.

[Pyridoxal phosphate biosynthesis, erythrose-4P => pyridoxal-P (module M00124, partly present)]
Step 1: D-Erythrose 4-phosphate <=> 4-Phospho-D-erythronate. D-Erythrose 4-phosphate + NAD+ + H2O <=> 4-Phospho-D-erythronate + NADH + H+ (R01825, EC 1.2.1.72). Catalysed by D-erythrose 4-phosphate dehydrogenase: epd (Dda3937_00415).
Step 2: 4-Phospho-D-erythronate <=> 2-Oxo-3-hydroxy-4-phosphobutanoate. 4-Phospho-D-erythronate + NAD+ <=> 2-Oxo-3-hydroxy-4-phosphobutanoate + NADH + H+ (R04210, EC 1.1.1.290). Catalysed by erythronate-4-phosphate dehydrogenase: pdxB (Dda3937_02107).
Step 3: 2-Oxo-3-hydroxy-4-phosphobutanoate <=> O-Phospho-4-hydroxy-L-threonine. O-Phospho-4-hydroxy-L-threonine + 2-Oxoglutarate <=> 2-Oxo-3-hydroxy-4-phosphobutanoate + L-Glutamate (R05085, EC 2.6.1.52). Catalysed by phosphoserine aminotransferase: Dda3937_01041, serC.
Step 4: O-Phospho-4-hydroxy-L-threonine <=> 2-Amino-3-oxo-4-phosphonooxybutyrate. O-Phospho-4-hydroxy-L-threonine + NAD+ <=> 2-Amino-3-oxo-4-phosphonooxybutyrate + NADH + H+ (R05681, EC 1.1.1.262). Catalysed by 4-hydroxythreonine-4-phosphate dehydrogenase: pdxA (Dda3937_01380).
Step 5: 2-Amino-3-oxo-4-phosphonooxybutyrate <=> 3-Amino-2-oxopropyl phosphate. 2-Amino-3-oxo-4-phosphonooxybutyrate <=> 3-Amino-2-oxopropyl phosphate + CO2 (R07406, EC 1.1.1.262). Catalysed by 4-hydroxythreonine-4-phosphate dehydrogenase: pdxA.
Step 6: 3-Amino-2-oxopropyl phosphate <=> Pyridoxine phosphate. 3-Amino-2-oxopropyl phosphate + 1-Deoxy-D-xylulose 5-phosphate <=> Pyridoxine phosphate + Orthophosphate + 2 H2O (R05838, EC 2.6.99.2). Catalysed by pyridoxine 5-phosphate synthase: pdxJ (Dda3937_03853).
Step 7: Pyridoxine phosphate <=> Pyridoxal phosphate. Reaction R00278. No gene is listed for this step.

[Methylcitrate cycle (module M00982, partly present)]
Step 1: Oxaloacetate + Propanoyl-CoA <=> 2-Methylcitrate. Reaction R00931. No gene is listed for this step.
Step 2: 2-Methylcitrate <=> 2-Methyl-trans-aconitate. Reaction R11263. No gene is listed for this step.
Step 3: 2-Methyl-trans-aconitate <=> (Z)-But-2-ene-1,2,3-tricarboxylate. Reaction R11264. No gene is listed for this step.
Step 4: (Z)-But-2-ene-1,2,3-tricarboxylate <=> (2S,3R)-3-Hydroxybutane-1,2,3-tricarboxylate. (2S,3R)-3-Hydroxybutane-1,2,3-tricarboxylate <=> (Z)-But-2-ene-1,2,3-tricarboxylate + H2O (R04425, EC 4.2.1.99). Catalysed by aconitate hydratase 2 / 2-methylisocitrate dehydratase: acnB; aconitate hydratase A / 2-methylisocitrate dehydratase: acnA.
Step 5: (2S,3R)-3-Hydroxybutane-1,2,3-tricarboxylate <=> Succinate. (2S,3R)-3-Hydroxybutane-1,2,3-tricarboxylate <=> Pyruvate + Succinate (R00409, EC 4.1.3.30). Catalysed by isocitrate/methylisocitrate lyase: aceA.
Step 6: Succinate <=> Fumarate. Reaction R02164 (sdhA, sdhB, sdhC, sdhD, frdA, frdB, frdC, frdD), as in step 8 of module M00009.
Step 7: Fumarate <=> (S)-Malate. Reaction R01082 (fumA, fumC), as in step 9 of module M00009.
Step 8: (S)-Malate <=> Oxaloacetate. Reaction R00342 (mdh), as in step 10 of module M00009. Alternatively: Reaction R00361 (mqo), as in step 10 of module M00009.

[Adenine ribonucleotide degradation, AMP => Urate (module M00958, partly present)]
Step 1: AMP <=> IMP. Reaction R00181. No gene is listed for this step.
Step 2: IMP <=> Inosine. IMP + H2O <=> Inosine + Orthophosphate (R01126, EC 3.1.3.5, 3.1.3.-). Catalysed by 5'-nucleotidase / UDP-sugar diphosphatase: ushA (Dda3937_04493); GMP/IMP 5'-nucleotidase: yrfG (Dda3937_00360).
Step 3: From the substrate of step 1: AMP <=> Adenosine. AMP + H2O <=> Adenosine + Orthophosphate (R00183, EC 3.1.3.5). Catalysed by 5'-nucleotidase / UDP-sugar diphosphatase: ushA.
Step 4: Adenosine <=> Inosine. Adenosine + H2O <=> Inosine + Ammonia (R01560, EC 3.5.4.4). Catalysed by adenosine deaminase: add (Dda3937_00606); purine-nucleoside/S-methyl-5'-thioadenosine phosphorylase / adenosine deaminase: yfiH.
Step 5: Inosine <=> Hypoxanthine. Inosine + Orthophosphate <=> Hypoxanthine + alpha-D-Ribose 1-phosphate (R01863, EC 2.4.2.1). Catalysed by purine-nucleoside phosphorylase: deoD (Dda3937_02325); purine-nucleoside/S-methyl-5'-thioadenosine phosphorylase / adenosine deaminase: yfiH; purine/pyrimidine-nucleoside phosphorylase: yaiE (Dda3937_01933).
Step 6: Hypoxanthine <=> Xanthine. Reaction R01768 or R01769. No gene is listed for this step.
Step 7: Xanthine <=> Urate. Reaction R02103 or R02107. No gene is listed for this step.

[GABA (gamma-Aminobutyrate) shunt (module M00027, partly present)]
Step 1: L-Glutamate <=> 4-Aminobutanoate. Reaction R00261. No gene is listed for this step.
Step 2: 4-Aminobutanoate <=> Succinate semialdehyde. 4-Aminobutanoate + 2-Oxoglutarate <=> Succinate semialdehyde + L-Glutamate (R01648, EC 2.6.1.19). Catalysed by 4-aminobutyrate aminotransferase: goaG (Dda3937_04150).
Step 3: Succinate semialdehyde <=> Succinate. Succinate semialdehyde + NAD+ + H2O <=> Succinate + NADH + H+ (R00713, EC 1.2.1.16). Catalysed by succinate-semialdehyde dehydrogenase / glutarate-semialdehyde dehydrogenase: gabD (Dda3937_00642). Alternatively: Succinate semialdehyde + NADP+ + H2O <=> Succinate + NADPH + H+ (R00714, EC 1.2.1.16, 1.2.1.79). Catalysed by succinate-semialdehyde dehydrogenase / glutarate-semialdehyde dehydrogenase: gabD.

[C1-unit interconversion, prokaryotes (module M00140, partly present)]
Step 1: Tetrahydrofolate <=> 5,10-Methylenetetrahydrofolate. 5,10-Methylenetetrahydrofolate + Glycine + H2O <=> Tetrahydrofolate + L-Serine (R00945, EC 2.1.2.1). Catalysed by glycine hydroxymethyltransferase: glyA (Dda3937_02384).
Step 2: 5,10-Methylenetetrahydrofolate <=> 5,10-Methenyltetrahydrofolate. 5,10-Methylenetetrahydrofolate + NADP+ <=> 5,10-Methenyltetrahydrofolate + NADPH (R01220, EC 1.5.1.5). Catalysed by methylenetetrahydrofolate dehydrogenase (NADP+) / methenyltetrahydrofolate cyclohydrolase: folD (Dda3937_01676).
Step 3: 5,10-Methenyltetrahydrofolate <=> 10-Formyltetrahydrofolate. 5,10-Methenyltetrahydrofolate + H2O <=> 10-Formyltetrahydrofolate + H+ (R01655, EC 3.5.4.9). Catalysed by methylenetetrahydrofolate dehydrogenase (NADP+) / methenyltetrahydrofolate cyclohydrolase: folD.
Step 4: 10-Formyltetrahydrofolate <=> Tetrahydrofolate. Reaction R00943. No gene is listed for this step.

[Isoleucine biosynthesis, pyruvate => 2-oxobutanoate (module M00535, partly present)]
Step 1: Pyruvate <=> (R)-2-Methylmalate. Reaction R07399. No gene is listed for this step.
Step 2: (R)-2-Methylmalate <=> 2-Methylmaleate. (R)-2-Methylmalate <=> 2-Methylmaleate + H2O (R03896, EC 4.2.1.35). Catalysed by 3-isopropylmalate/(R)-2-methylmalate dehydratase large subunit: leuC; 3-isopropylmalate/(R)-2-methylmalate dehydratase small subunit: leuD.
Step 3: 2-Methylmaleate <=> D-erythro-3-Methylmalate. 2-Methylmaleate + H2O <=> D-erythro-3-Methylmalate (R03898, EC 4.2.1.35). Catalysed by 3-isopropylmalate/(R)-2-methylmalate dehydratase large subunit: leuC; 3-isopropylmalate/(R)-2-methylmalate dehydratase small subunit: leuD.
Step 4: D-erythro-3-Methylmalate <=> 2-Oxobutanoate. 2-Oxobutanoate + CO2 + NADH + H+ <=> D-erythro-3-Methylmalate + NAD+ (R00994, EC 1.1.1.85). Catalysed by 3-isopropylmalate dehydrogenase: leuB.

[Cysteine biosynthesis, methionine => cysteine (module M00609, partly present)]
Step 1: L-Methionine <=> S-Adenosyl-L-methionine. Reaction R00177 (metK), as in step 1 of module M00034.
Step 2: S-Adenosyl-L-methionine <=> S-Adenosyl-L-homocysteine. Reaction R10404. No gene is listed for this step.
Step 3: S-Adenosyl-L-homocysteine <=> S-Ribosyl-L-homocysteine. S-Adenosyl-L-homocysteine + H2O <=> S-Ribosyl-L-homocysteine + Adenine (R00194, EC 3.2.2.9). Catalysed by adenosylhomocysteine nucleosidase: pfs.
Step 4: S-Ribosyl-L-homocysteine <=> L-Homocysteine. S-Ribosyl-L-homocysteine <=> (S)-4,5-Dihydroxypentane-2,3-dione + L-Homocysteine (R01291, EC 4.4.1.21). Catalysed by S-ribosylhomocysteine lyase: luxS (Dda3937_03941).
Step 5: L-Homocysteine <=> L-Cystathionine. Reaction R10305. No gene is listed for this step.
Step 6: L-Cystathionine <=> L-Cysteine. Reaction R01001. No gene is listed for this step.

[Guanine ribonucleotide degradation, GMP => Urate (module M00959, partly present)]
Step 1: GMP <=> Guanosine. GMP + H2O <=> Guanosine + Orthophosphate (R01227, EC 3.1.3.5, 3.1.3.-). Catalysed by 5'-nucleotidase / UDP-sugar diphosphatase: ushA; GMP/IMP 5'-nucleotidase: yrfG.
Step 2: Guanosine <=> Guanine. Guanosine + Orthophosphate <=> Guanine + alpha-D-Ribose 1-phosphate (R02147, EC 2.4.2.1). Catalysed by purine-nucleoside phosphorylase: deoD; purine-nucleoside/S-methyl-5'-thioadenosine phosphorylase / adenosine deaminase: yfiH; purine/pyrimidine-nucleoside phosphorylase: yaiE.
Step 3: Guanine <=> Xanthine. Guanine + H2O <=> Xanthine + Ammonia (R01676, EC 3.5.4.3). Catalysed by guanine deaminase: Dda3937_04713.
Step 4: Xanthine <=> Urate. Reaction R02103 or R02107. No gene is listed for this step.

[C10-C20 isoprenoid biosynthesis, bacteria (module M00364, partly present)]
Step 1: Dimethylallyl diphosphate + Isopentenyl diphosphate <=> Geranyl diphosphate. Dimethylallyl diphosphate + Isopentenyl diphosphate <=> Diphosphate + Geranyl diphosphate (R01658, EC 2.5.1.1). Catalysed by farnesyl diphosphate synthase: ispA (Dda3937_01961).
Step 2: Geranyl diphosphate + Isopentenyl diphosphate <=> trans,trans-Farnesyl diphosphate. Geranyl diphosphate + Isopentenyl diphosphate <=> Diphosphate + trans,trans-Farnesyl diphosphate (R02003, EC 2.5.1.10). Catalysed by farnesyl diphosphate synthase: ispA.
Step 3: trans,trans-Farnesyl diphosphate + Isopentenyl diphosphate <=> Geranylgeranyl diphosphate. Reaction R02061. No gene is listed for this step.

[GDP-DDmanHep biosynthesis, sedoheptulose-7P => GDP-DDmanHep (module M01028, partly present)]
Step 1: Sedoheptulose 7-phosphate <=> D-glycero-alpha-D-manno-Heptose 7-phosphate (R09769, EC 5.3.1.28). Catalysed by D-sedoheptulose 7-phosphate isomerase: lpcA.
Step 2: D-glycero-alpha-D-manno-Heptose 7-phosphate <=> D-glycero-alpha-D-manno-Heptose 1,7-bisphosphate. Reaction R09770. No gene is listed for this step.
Step 3: D-glycero-alpha-D-manno-Heptose 1,7-bisphosphate <=> D-glycero-alpha-D-manno-Heptose 1-phosphate. D-glycero-alpha-D-manno-Heptose 1,7-bisphosphate + H2O <=> D-glycero-alpha-D-manno-Heptose 1-phosphate + Orthophosphate (R09771, EC 3.1.3.83). Catalysed by D-glycero-D-manno-heptose 1,7-bisphosphate phosphatase: gmhB.
Step 4: D-glycero-alpha-D-manno-Heptose 1-phosphate <=> GDP-D-glycero-alpha-D-manno-heptose. Reaction R09772. No gene is listed for this step.

[Further reactions]
  3-Oxopropanoate <=> 3-Hydroxypropanoate. 3-Hydroxypropanoate + NADP+ <=> 3-Oxopropanoate + NADPH + H+ (R09289, EC 1.1.1.-). Catalysed by 3-hydroxy acid dehydrogenase / malonic semialdehyde reductase: ydfG (Dda3937_04134).
  3-Hydroxypropionyl-CoA <=> Propenoyl-CoA. 3-Hydroxypropionyl-CoA <=> Propenoyl-CoA + H2O (R03045, EC 4.2.1.17). Catalysed by 3-hydroxyacyl-CoA dehydrogenase / enoyl-CoA hydratase / 3-hydroxybutyryl-CoA epimerase: yfcX; 3-hydroxyacyl-CoA dehydrogenase / enoyl-CoA hydratase / 3-hydroxybutyryl-CoA epimerase / enoyl-CoA isomerase: fadB.
  Propenoyl-CoA <=> Propanoyl-CoA. Propanoyl-CoA + NADP+ <=> Propenoyl-CoA + NADPH + H+ (R00919, EC 1.3.1.-). Catalysed by acrylyl-CoA reductase (NADPH): yhdH (Dda3937_00660).
  2-Hydroxymuconate <=> gamma-Oxalocrotonate (R03966, EC 5.3.2.6). Catalysed by 4-oxalocrotonate tautomerase: Dda3937_02002, ydcE (Dda3937_04147).
  Acetaldehyde <=> Acetyl-CoA. Acetaldehyde + CoA + NAD+ <=> Acetyl-CoA + NADH + H+ (R00228, EC 1.2.1.10). Catalysed by aldehyde dehydrogenase: eutE (Dda3937_03173); acetaldehyde dehydrogenase / alcohol dehydrogenase: adhE (Dda3937_04056).
  2-Hydroxy-5-methyl-cis,cis-muconate <=> 2-Oxo-5-methyl-cis-muconate (R05389, EC 5.3.2.6). Catalysed by 4-oxalocrotonate tautomerase: Dda3937_02002, ydcE.
  3-Oxo-OPC8-CoA <=> OPC6-CoA. OPC6-CoA + Acetyl-CoA <=> CoA + 3-Oxo-OPC8-CoA (R07891, EC 2.3.1.16). Catalysed by acetyl-CoA acyltransferase: fadI, fadA.
  3-Oxo-OPC6-CoA <=> OPC4-CoA. OPC4-CoA + Acetyl-CoA <=> CoA + 3-Oxo-OPC6-CoA (R07895, EC 2.3.1.16). Catalysed by acetyl-CoA acyltransferase: fadI, fadA.
  3-Oxo-OPC4-CoA <=> (+)-7-Isojasmonic acid CoA. (+)-7-Isojasmonic acid CoA + Acetyl-CoA <=> CoA + 3-Oxo-OPC4-CoA (R07899, EC 2.3.1.16). Catalysed by acetyl-CoA acyltransferase: fadI, fadA.
  2-Oxoglutarate + Acetyl-CoA <=> (R)-2-Hydroxybutane-1,2,4-tricarboxylate. Acetyl-CoA + H2O + 2-Oxoglutarate <=> (R)-2-Hydroxybutane-1,2,4-tricarboxylate + CoA (R00271, EC 2.3.3.14). Catalysed by homocitrate synthase NifV: nifV (Dda3937_02173).
  2-Oxoglutarate <=> L-Glutamate. L-Glutamate + NADP+ + H2O <=> 2-Oxoglutarate + Ammonia + NADPH + H+ (R00248, EC 1.4.1.13). Catalysed by glutamate synthase (NADPH) large chain: gltB (Dda3937_00709); glutamate synthase (NADPH) small chain: gltD (Dda3937_00708).
  trans-Anhydromevalonate 5-phosphate <=> Isopentenyl phosphate. trans-Anhydromevalonate 5-phosphate <=> Isopentenyl phosphate + CO2 (R12895, EC 4.1.1.126). Catalysed by flavin prenyltransferase: ubiX.
  5-Oxopentanoate <=> Glutarate. 5-Oxopentanoate + NAD+ + H2O <=> Glutarate + NADH + H+ (R02401, EC 1.2.1.20). Catalysed by succinate-semialdehyde dehydrogenase / glutarate-semialdehyde dehydrogenase: gabD.
  (R)-2-Hydroxyglutarate <=> 2-Oxoglutarate (R13036, EC 1.1.-.-). Catalysed by (R)-2-hydroxyglutarate dehydrogenase: ydiJ (Dda3937_00003).
  Hydroxypyruvate <=> D-Glycerate. D-Glycerate + NAD+ <=> Hydroxypyruvate + NADH + H+ (R01388, EC 1.1.1.81). Catalysed by glyoxylate/hydroxypyruvate/2-ketogluconate reductase: tkrA (Dda3937_01015); glyoxylate/hydroxypyruvate reductase: ycdW (Dda3937_03024).
  D-Glycerate <=> 2-Phospho-D-glycerate. D-Glycerate + ATP <=> 2-Phospho-D-glycerate + ADP (R08572, EC 2.7.1.165). Catalysed by glycerate 2-kinase: garK (Dda3937_00192).
  2-Phosphoglycolate <=> Glycolate. 2-Phosphoglycolate + H2O <=> Glycolate + Orthophosphate (R01334, EC 3.1.3.18). Catalysed by phosphoglycolate phosphatase: indB (Dda3937_00973), Dda3937_01911, gph (Dda3937_04187).
  Hydroxypyruvate <=> D-Glycerate. D-Glycerate + NADP+ <=> Hydroxypyruvate + NADPH + H+ (R01392, EC 1.1.1.79, 1.1.1.81). Catalysed by glyoxylate/hydroxypyruvate/2-ketogluconate reductase: tkrA; glyoxylate/hydroxypyruvate reductase: ycdW.
  Uridine <=> alpha-D-Ribose 1-phosphate. Uridine + Orthophosphate <=> Uracil + alpha-D-Ribose 1-phosphate (R01876, EC 2.4.2.2, 2.4.2.3). Catalysed by uridine phosphorylase: udp (Dda3937_02055); purine/pyrimidine-nucleoside phosphorylase: yaiE.
  D-Xylulose <=> D-Xylulose 5-phosphate. ATP + D-Xylulose <=> ADP + D-Xylulose 5-phosphate (R01639, EC 2.7.1.17). Catalysed by xylulokinase: xylB (Dda3937_00986).
  Cob(II)yrinate a,c diamide <=> Adenosyl cobyrinate a,c diamide. 2 ATP + 2 Cob(II)yrinate a,c diamide + [Reduced NADPH---hemoprotein reductase] <=> 2 Triphosphate + 2 Adenosyl cobyrinate a,c diamide + [Oxidized NADPH---hemoprotein reductase] (R12184, EC 2.5.1.17). Catalysed by cob(I)alamin adenosyltransferase: btuR (Dda3937_00581).
